One subsystem of KBase model GCF_000730385.1, a genome-scale metabolic model of Alteromonas australica: 5 reactions and 5 genes.
The model file names no subsystems; reactions are grouped by the subsystem or pathway that their identifiers have in BiGG, VMH, KEGG or MetaCyc, so a group may be only a fragment of its pathway.

1. ammonium-hydroxide:NADP+ oxidoreductase, EC 1.6.6.-, 1.7.1.15, 1.7.1.4
   3 NADH + 5 H+ + Nitrite → 2 H2O + 3 NAD + NH3  (cytosol)
   Genes: EP13_RS03205 and nirD and nirB

2. carbonate hydro-lyase (carbon-dioxide-forming), EC 4.2.1.1
   H+ + H2CO3 ⇌ H2O + CO2  (cytosol)
   Genes: EP13_RS05255

3. Nitrite reductase (NAD(P)H), EC 1.7.1.4
   3 NADPH + 5 H+ + Nitrite → 2 H2O + 3 NADP + NH3  (cytosol)
   Genes: nirB or nirD

4. Cyanate C-N-lyase, EC 4.2.1.104
   H+ + H2CO3 + Cyanate ⇌ CO2 + Carbamate  (cytosol)
   Genes: cynS

5. carbamate hydro-lyase, EC 3.5.1.110, 4.2.1.104
   2 H+ + Carbamate ⇌ CO2 + NH3  (cytosol)
   Genes: cynS

Genes: EP13_RS03205, nirD, nirB, cynS, EP13_RS05255

Subsystem: Nitrogen metabolism